EMBL GEMs Prevotella multisaccharivorax DSM 17128: Murein Recycling
Organism: Prevotella multisaccharivorax DSM 17128
22 reactions and 13 genes.
The model file names no subsystems; reactions are grouped by the subsystem or pathway that their identifiers have in BiGG, VMH, KEGG or MetaCyc, so a group may be only a fragment of its pathway.

1. Murein D,D-endopeptidase (murein5px4p) (periplasm) (MDDEP3pp)
   H2O + Two disacharide linked murein units, pentapeptide crosslinked tetrapeptide (A2pm->D-ala) (middle of chain) => Two linked disacharide pentapeptide and tetrapeptide murein units (uncrosslinked, middle of chain)  (periplasm)
   Genes: WP_007573590.1

2. Murein D,D-endopeptidase (murein4px4px4p) (periplasm) (MDDEP4pp)
   H2O + Three disacharide linked murein units (tetrapeptide crosslinked tetrapeptide (A2pm->D-ala) & tetrapeptide corsslinked tetrapeptide (A2pm->D-ala)) (middle of chain) => Three disacharide linked murein units (tetrapeptide crosslinked tetrapeptide (A2pm->D-ala), one uncrosslinked tetrapaptide) (middle of chain)  (periplasm)
   Genes: WP_007573590.1

3. Murein lytic transglycosylase (murein4px4p4p) (periplasm) (MLTGY4pp)
   Three disacharide linked murein units (tetrapeptide crosslinked tetrapeptide (A2pm->D-ala), one uncrosslinked tetrapaptide) (middle of chain) => N-Acetyl-D-glucosamine(anhydrous)N-Acetylmuramyl-tetrapeptide + Two disacharide linked murein units, tetrapeptide corsslinked tetrapeptide (A2pm->D-ala) (middle of chain)  (periplasm)
   Genes: WP_007574905.1 or WP_007575820.1

4. GlcNAc-anhMurNAc tetrapeptide transport in via proton symport (periplasm) (AGM4Pt2pp)
   N-Acetyl-D-glucosamine(anhydrous)N-Acetylmuramyl-tetrapeptide [periplasm] + H+ [periplasm] => N-Acetyl-D-glucosamine(anhydrous)N-Acetylmuramyl-tetrapeptide [cytosol] + H+ [cytosol]
   Genes: WP_007575173.1

5. N-Acetyl-D-glucosamine(anhydrous)N-Acetylmuramyl-tetrapeptide amidase (AGM4PA)
   N-Acetyl-D-glucosamine(anhydrous)N-Acetylmuramyl-tetrapeptide + H2O => L-alanine-D-glutamate-meso-2,6-diaminoheptanedioate-D-alanine + N-Acetyl-D-glucosamine(anhydrous)N-Acetylmuramic acid  (cytosol)
   Genes: WP_007574923.1

6. Tetrapeptide L,D-carboxypeptidase (4PCP)
   L-alanine-D-glutamate-meso-2,6-diaminoheptanedioate-D-alanine + H2O => L-alanine-D-glutamate-meso-2,6-diaminoheptanedioate + D-Alanine  (cytosol)

7. L-alanyl-gamma-D-glutamyl-meso-diaminopimelate hydrolase (LADGMDH)
   L-alanine-D-glutamate-meso-2,6-diaminoheptanedioate + H2O => Meso-2,6-Diaminoheptanedioate + L-alanine-D-glutamate  (cytosol)

8. L-alanyl-gamma-glutamate epimerase (ALAGLUE), EC 5.1.1.20
   L-alanine-D-glutamate <=> L-alanine-L-glutamate  (cytosol)
   Genes: WP_007575529.1

9. L-alanyl-gamma-L-glutamate peptidase (LALGP), EC 3.4.13.18
   L-alanine-L-glutamate + H2O => L-Alanine + L-Glutamate  (cytosol)
   Genes: WP_007575474.1 or WP_007575867.1

10. N-Acetyl-D-glucosamine(anhydrous)N-Acetylmuramyl beta -1,4-N-acetylglucosaminidase (AGMH)
   N-Acetyl-D-glucosamine(anhydrous)N-Acetylmuramic acid + H2O => N-Acetyl-D-glucosamine + 1,6-anhydrous-N-Acetylmuramate  (cytosol)

11. N-acetylglucosamine kinase (ACGAMK), EC 2.7.1.59
   N-Acetyl-D-glucosamine + ATP => N-Acetyl-D-glucosamine 6-phosphate + ADP + H+  (cytosol)

12. 1,6-anhydrous-N-Acetylmuramate kinase (ANHMK)
   1,6-anhydrous-N-Acetylmuramate + ATP + H2O => N-acetylmuramate 6-phosphate + ADP + H+  (cytosol)

13. N-Acetyl-D-glucosamine(anhydrous)N-Acetylmuramyl-tetrapeptide L,D-carboxypeptidase (AGM4PCP)
   N-Acetyl-D-glucosamine(anhydrous)N-Acetylmuramyl-tetrapeptide + H2O => D-Alanine + N-Acetyl-D-glucosamine(anhydrous)N-Acetylmuramyl-tripeptide  (cytosol)

14. N-Acetyl-D-glucosamine(anhydrous)N-Acetylmuramyl-tripeptide amidase (AGM3PA)
   N-Acetyl-D-glucosamine(anhydrous)N-Acetylmuramyl-tripeptide + H2O => L-alanine-D-glutamate-meso-2,6-diaminoheptanedioate + N-Acetyl-D-glucosamine(anhydrous)N-Acetylmuramic acid  (cytosol)
   Genes: WP_007574923.1

15. Murein D,D-endopeptidase (murein4px4p) (periplasm) (MDDEP1pp)
   H2O + Two disacharide linked murein units, tetrapeptide corsslinked tetrapeptide (A2pm->D-ala) (middle of chain) => Two linked disacharide tetrapeptide murein units (uncrosslinked, middle of chain)  (periplasm)
   Genes: WP_007573590.1

16. Murein lytic transglycosylase (murein4p4p) (periplasm) (MLTGY1pp)
   Two linked disacharide tetrapeptide murein units (uncrosslinked, middle of chain) => 2 N-Acetyl-D-glucosamine(anhydrous)N-Acetylmuramyl-tetrapeptide  (periplasm)
   Genes: WP_007574905.1 or WP_007575820.1

17. Murein L,D-endopeptidase (murein3px3p) (periplasm) (MLDEP1pp)
   H2O + Two disacharide linked murein units, tripeptide crosslinked tripeptide (A2pm->A2pm) (middle of chain) => Two linked disacharide tripeptide murein units (uncrosslinked, middle of chain)  (periplasm)
   Genes: WP_007572523.1 or WP_007573974.1 or WP_007574476.1 or WP_007575254.1 or WP_007576215.1

18. Murein lytic transglycosylase (murein3p3p) (periplasm) (MLTGY3pp)
   Two linked disacharide tripeptide murein units (uncrosslinked, middle of chain) => 2 N-Acetyl-D-glucosamine(anhydrous)N-Acetylmuramyl-tripeptide  (periplasm)
   Genes: WP_007574905.1 or WP_007575820.1

19. N-Acetyl-D-glucosamine(anhydrous)N-Acetylmuramyl-tripeptide amidase (periplasm) (AGM3PApp)
   N-Acetyl-D-glucosamine(anhydrous)N-Acetylmuramyl-tripeptide + H2O => L-alanine-D-glutamate-meso-2,6-diaminoheptanedioate + N-Acetyl-D-glucosamine(anhydrous)N-Acetylmuramic acid  (periplasm)
   Genes: WP_007574923.1

20. GlcNAc-anhMurNAc transport in via proton symport (periplasm) (AGMt2pp)
   N-Acetyl-D-glucosamine(anhydrous)N-Acetylmuramic acid [periplasm] + H+ [periplasm] => N-Acetyl-D-glucosamine(anhydrous)N-Acetylmuramic acid [cytosol] + H+ [cytosol]
   Genes: WP_007575173.1

21. Murein L,D-endopeptidase (murein5px3p) (periplasm) (MLDEP2pp)
   H2O + Two disacharide linked murein units, pentapeptide corsslinked tripeptide (A2pm->A2pm) (middle of chain) => Two linked disacharide pentapeptide and tripeptide murein units (uncrosslinked, middle of chain)  (periplasm)
   Genes: WP_007572523.1 or WP_007573974.1 or WP_007574476.1 or WP_007575254.1 or WP_007576215.1

22. Murein lytic transglycosylase (murein4p3p) (periplasm) (MLTGY2pp)
   Two linked disacharide tetrapeptide and tripeptide murein units (uncrosslinked, middle of chain) => N-Acetyl-D-glucosamine(anhydrous)N-Acetylmuramyl-tripeptide + N-Acetyl-D-glucosamine(anhydrous)N-Acetylmuramyl-tetrapeptide  (periplasm)
   Genes: WP_007574905.1 or WP_007575820.1